Lysine Metabolism in Klebsiella pneumoniae strain KP6973
Subsystem of iYL1228 strain model KP6973, a genome-scale metabolic model of Klebsiella pneumoniae strain KP6973. It holds 5 reactions and 5 genes.

reaction | equation | compartment | EC | gene rule | PMID
DAPAT: Cadaverine aminotranferase | 1,5-Diaminopentane + 2-Oxoglutarate -> L-Glutamate + H2O + H+ + Piperideine | cytosol | - | - | -
APTNAT: 5-aminopentanoate:2-oxoglutarate aminotransferase | 5-Aminopentanoate + 2-Oxoglutarate <-> L-Glutamate + 5-Oxopentanoate | cytosol | 2.6.1.48 | gabT [KPN_00255] | -
OXPTNDH: Glutarate-semialdehyde:NAD+ oxidoreductase | H2O + NAD+ + 5-Oxopentanoate <-> Glutarate + 2 H+ + NADH | cytosol | 1.2.1.20 | gabD [KPN_00256] or KPN_04772 | -
GLCOAS: Glutaryl-CoA synthetase | ATP C10H12N5O13P3 + CoA + Glutarate -> ADP C10H12N5O10P2 + Glutaryl-CoA mitochondria + Phosphate | cytosol | 6.2.1.6 | sucD [KPN_00735] | -
PPRDNDH: Piperideine dehydrogenase | 2 H2O + NAD+ + Piperideine -> 5-Aminopentanoate + H+ + NADH | cytosol | 1.5.1 | garR [KPN_03537] | -

Genes: gabT, sucD, gabD, KPN_04772, garR